# Porphyrin metabolism - Butyrate-producing bacterium SM4/1
KEGG pathway bprm00860
Organism: Butyrate-producing bacterium SM4/1 (Prokaryotes > Bacteria > Clostridia > unclassified Eubacteriales)
Projected from a reference pathway through KEGG orthologs, so not all of it need apply to this organism.
Only part of this genome's gene assignments is listed here.
Class: Metabolism > Metabolism of cofactors and vitamins

Porphyrins are a group of chemical compounds with the backbone ring structure consisting of four linked pyrrole units. Metal complexes of porphyrins, as well as those of corrinoids with the one-carbon shorter ring structure, play important biological roles. They include iron-containing heme, magnesium-containing chlorophyll, nickel-containing coenzyme F430 and cobalt-containing cobamide (such as vitamin B12 coenzyme) as shown in this map.

Reactions
- Uroporphyrinogen III => Precorrin 2. 2 S-Adenosyl-L-methionine + Uroporphyrinogen III <=> 2 S-Adenosyl-L-homocysteine + Precorrin 2 (R03194, EC 2.1.1.107). Catalysed by uroporphyrinogen III methyltransferase / synthase: CL3_26750.
- Cobalt-sirohydrochlorin => Cobalt-factor III. Cobalt-sirohydrochlorin + S-Adenosyl-L-methionine <=> Cobalt-factor III + S-Adenosyl-L-homocysteine (R05808, EC 2.1.1.151). Catalysed by precorrin-2/cobalt-factor-2 C20-methyltransferase: CL3_26550.
- Cobalt-precorrin 4 => Cobalt-precorrin 5A. Cobalt-precorrin 4 + S-Adenosyl-L-methionine <=> Cobalt-precorrin 5A + S-Adenosyl-L-homocysteine (R05810, EC 2.1.1.271). Catalysed by precorrin-4/cobalt-precorrin-4 C11-methyltransferase: CL3_26560.
- Cobalt-dihydro-precorrin 6 => Cobalt-precorrin 7. Cobalt-dihydro-precorrin 6 + S-Adenosyl-L-methionine <=> Cobalt-precorrin 7 + S-Adenosyl-L-homocysteine + CO2 (R07774, EC 2.1.1.196). Catalysed by cobalt-precorrin-6B (C15)-methyltransferase: CL3_26580.
- Cobalt-precorrin 8 <=> Cobyrinate (R05814, EC 5.4.99.60). Catalysed by precorrin-8X/cobalt-precorrin-8 methylmutase: CL3_26660.
- Precorrin 2 => Precorrin 3A. S-Adenosyl-L-methionine + Precorrin 2 <=> S-Adenosyl-L-homocysteine + Precorrin 3A + H+ (R03948, EC 2.1.1.130). Catalysed by precorrin-2/cobalt-factor-2 C20-methyltransferase: CL3_26550.
- Precorrin 4 => Precorrin 5. S-Adenosyl-L-methionine + Precorrin 4 <=> S-Adenosyl-L-homocysteine + Precorrin 5 (R05181, EC 2.1.1.133). Catalysed by precorrin-4/cobalt-precorrin-4 C11-methyltransferase: CL3_26560.
- Precorrin 8X <=> Hydrogenobyrinate (R05177, EC 5.4.99.61). Catalysed by precorrin-8X/cobalt-precorrin-8 methylmutase: CL3_26660.
- Hydroxymethylbilane => Uroporphyrinogen III. Hydroxymethylbilane <=> Uroporphyrinogen III + H2O (R03165, EC 4.2.1.75). Catalysed by uroporphyrinogen III methyltransferase / synthase: CL3_26750.
- Adenosyl cobyrinate a,c diamide => Adenosyl cobyrinate hexaamide. Adenosyl cobyrinate a,c diamide + 4 L-Glutamine + 4 ATP + 4 H2O <=> Adenosyl cobyrinate hexaamide + 4 L-Glutamate + 4 Orthophosphate + 4 ADP (R05225, EC 6.3.5.10). Catalysed by adenosylcobyric acid synthase: CL3_26640.
